One subsystem of AGORA2 Aeromonas veronii AMC35, a genome-scale metabolic model of Aeromonas veronii AMC35, version 2.01: 23 reactions and 20 genes.

reaction | equation | compartment | EC | gene rule | PMID
Carbamoyl-Phosphate Synthase (Glutamine-Hydrolysing) | 2 ATP + L-glutamine + Water + Bicarbonate -> 2 ADP + Carbamoyl phosphate + L-glutamate + 2 proton + hydrogenphosphate | cytosol | 6.3.5.5 | 1073385.3.3086_1.peg or 1073385.3.3087_4.peg | -
aspartate carbamoyltransferase | L-aspartate + Carbamoyl phosphate -> N-Carbamoyl-L-aspartate + proton + hydrogenphosphate | cytosol | 2.1.3.2 | 1073385.3.693_5.peg | -
Dihydroorotase | (S)-dihydroorotate + Water <-> N-Carbamoyl-L-aspartate + proton | cytosol | 3.5.2.3 | 1073385.3.3070_6.peg | -
CTP Synthase (Glutamine) | ATP + L-glutamine + Water + UTP -> ADP + CTP + L-glutamate + 2 proton + hydrogenphosphate | cytosol | 6.3.4.2 | 1073385.3.3802_19.peg | -
dihydoorotic acid dehydrogenase (quinone8) | (S)-dihydroorotate + Ubiquinone-8 -> Orotate + Ubiquinol-8 | cytosol | 1.3.5.2 | 1073385.3.2506_7.peg | -
Orotidine-5-phosphate pyrophosphate phosphoribosyltransferase | Orotate + 5-Phospho-alpha-D-ribose 1-diphosphate -> Orotidine 5-phosphate + Diphosphate | cytosol | 2.4.2.10 | 1073385.3.619_13.peg | -
Orotidine-5-Phosphate Decarboxylase | proton + Orotidine 5-phosphate -> Carbon dioxide + UMP | cytosol | 4.1.1.23 | 1073385.3.2131_14.peg | -
dihydroorotic acid (menaquinone-8) | (S)-dihydroorotate + Menaquinone 8 -> Menaquinol 8 + Orotate | cytosol | 1.3.5.2 | 1073385.3.2506_7.peg | -
Uridine Kinase (ATP:Uridine) | ATP + Uridine -> ADP + proton + UMP | cytosol | 2.7.1.213, 2.7.1.48 | HMPREF1170_RS12805 or udk | -
cytidine kinase (dCTP:Cytidine) | Cytidine + dCTP -> CMP + dCDP + proton | cytosol | 2.7.1.48 | HMPREF1170_RS12805 | -
cytidine kinase (dUTP:Cytidine) | Cytidine + dUTP -> CMP + dUDP + proton | cytosol | 2.7.1.48 | HMPREF1170_RS12805 | -
cytidine kinase (dATP:Cytidine) | Cytidine + dATP -> CMP + dADP + proton | cytosol | 2.7.1.48 | HMPREF1170_RS12805 | -
cytidine kinase (dGTP:Cytidine) | Cytidine + dGTP -> CMP + dGDP + proton | cytosol | 2.7.1.48 | HMPREF1170_RS12805 | -
cytidine kinase (dTTP:Cytidine) | Cytidine + dTTP -> CMP + dTDP + proton | cytosol | 2.7.1.48 | HMPREF1170_RS12805 | -
uridine kinase (GTP:Uridine) | GTP + Uridine -> GDP + proton + UMP | cytosol | 2.7.1.48 | HMPREF1170_RS12805 or udk | -
uridine kinase (ITP:Uridine) | ITP(3-) + Uridine -> proton + IDP(3-) + UMP | cytosol | 2.7.1.48 | HMPREF1170_RS12805 or udk | -
uridine kinase (UTP:Uridine) | Uridine + UTP -> proton + UDP + UMP | cytosol | 2.7.1.48 | HMPREF1170_RS12805 | -
uridine kinase (dCTP:Uridine) | dCTP + Uridine -> dCDP + proton + UMP | cytosol | 2.7.1.48 | HMPREF1170_RS12805 | -
uridine kinase (dUTP:Uridine) | dUTP + Uridine -> dUDP + proton + UMP | cytosol | 2.7.1.48 | HMPREF1170_RS12805 | -
uridine kinase (dATP:Uridine) | dATP + Uridine -> dADP + proton + UMP | cytosol | 2.7.1.48 | HMPREF1170_RS12805 | -
uridine kinase (dGTP:Uridine) | dGTP + Uridine -> dGDP + proton + UMP | cytosol | 2.7.1.48 | HMPREF1170_RS12805 | -
uridine kinase (dTTP:Uridine) | dTTP + Uridine -> dTDP + proton + UMP | cytosol | 2.7.1.48 | HMPREF1170_RS12805 | -
yUMP synthetase | alpha-D-Ribose 5-phosphate + uracil <-> Water + Pseudouridine 5-phosphate | cytosol | 4.2.1.70 | (HMPREF1170_RS14720 and HMPREF1170_RS06590) or ((HMPREF1170_RS14960 or HMPREF1170_RS04515 or HMPREF1170_RS08795) and HMPREF1170_RS16675 and HMPREF1170_RS12270 and HMPREF1170_RS08335 and HMPREF1170_RS03580 and HMPREF1170_RS09325) | -

Subsystem: Pyrimidine synthesis